Citrate cycle (TCA cycle) in Saccharomyces cerevisiae S288C
Subsystem of Model Exported from COBRA Toolbox (hongzhonglu/yeast_GEM_multi_omics_analysis), a genome-scale metabolic model of Saccharomyces cerevisiae S288C. It holds 16 reactions and 21 genes.

- citrate ⇌ cis-aconitate + H2O in the cytoplasm. citrate to cis-aconitate(3-), cytoplasmic, encoded by ACO1 [YLR304C].
- cis-aconitate + H2O ⇌ isocitrate in the cytoplasm. cis-aconitate(3-) to isocitrate, encoded by ACO1 [YLR304C].
- isocitrate + NADP(+) ⇌ 2-oxoglutarate + CO2 + NADPH in the cytoplasm. isocitrate dehydrogenase (NADP), encoded by IDP2 [YLR174W].
- fumarate + H2O ⇌ (S)-malate in the cytoplasm. fumarase, cytoplasmic, encoded by FUM1 [YPL262W].
- (S)-malate + NAD ⇌ H+ + NADH + oxaloacetate in the cytoplasm. malate dehydrogenase, cytoplasmic, encoded by MDH2 [YOL126C].
- cis-aconitate + H2O ⇌ isocitrate in the cytoplasm. cis-aconitate(3-) to isocitrate, encoded by ACO1 [YLR304C].
- isocitrate + NADP(+) → 2-oxoglutarate + CO2 + NADPH in the cytoplasm. isocitrate dehydrogenase, encoded by IDP1 [YDL066W].
- 2-oxoglutarate + H+ + lipoamide → CO2 + S(8)-succinyldihydrolipoamide in the cytoplasm. oxoglutarate dehydrogenase (lipoamide), encoded by (KGD2 [YDR148C] and LPD1 [YFL018C] and KGD1 [YIL125W] and KGD4 [YFR049W]) or (KGD2 [YDR148C] and LPD1 [YFL018C] and KGD1 [YIL125W]).
- CoA + S(8)-succinyldihydrolipoamide → dihydrolipoamide + succinyl-CoA in the cytoplasm. oxoglutarate dehydrogenase (dihydrolipoamide S-succinyltransferase), encoded by (KGD2 [YDR148C] and LPD1 [YFL018C] and KGD1 [YIL125W] and KGD4 [YFR049W]) or (KGD2 [YDR148C] and LPD1 [YFL018C] and KGD1 [YIL125W]).
- ADP + phosphate + succinyl-CoA → ATP + CoA + succinate in the cytoplasm. succinate-CoA ligase (ADP-forming), encoded by LSC2 [YGR244C] and LSC1 [YOR142W].
- FADH2 + fumarate ⇌ FAD + H+ + succinate in the cytoplasm. fumarate reductase, encoded by FRD1 [YEL047C]. model.S(606,350) curated (PR #222)
- succinate + ubiquinone-6 ⇌ fumarate + ubiquinol-6 in the cytoplasm. succinate dehydrogenase (ubiquinone-6), encoded by (SDH4 [YDR178W] and SDH9 [YJL045W] and SDH3 [YKL141W] and SDH2 [YLL041C]) or (SDH4 [YDR178W] and SDH3 [YKL141W] and SDH1 [YKL148C] and SDH2 [YLL041C]) or (SHH4 [YLR164W] and SDH9 [YJL045W] and SDH3 [YKL141W] and SDH2 [YLL041C]).
- fumarate + H2O ⇌ (S)-malate in the cytoplasm. fumarase, encoded by FUM1 [YPL262W].
- (S)-malate + NAD ⇌ H+ + NADH + oxaloacetate in the cytoplasm. malate dehydrogenase, encoded by MDH1 [YKL085W].
- acetyl-CoA + H2O + oxaloacetate → citrate + CoA + H+ in the cytoplasm. citrate synthase, encoded by CIT1 [YNR001C] or CIT3 [YPR001W].
- citrate ⇌ cis-aconitate + H2O in the cytoplasm. citrate to cis-aconitate(3-), encoded by ACO1 [YLR304C].

Genes: ACO1, CIT1, CIT3, FUM1, FRD1, IDP2, MDH1, MDH2, KGD2, LPD1, KGD1, KGD4, SDH4, SDH9, SDH3, SDH2, SDH1, SHH4, LSC2, LSC1, IDP1